Cell Envelope Biosynthesis in an organism or community that the file does not name
Subsystem of 124 (SBRG/bigg_models), a genome-scale metabolic model of an organism or community that the file does not name. It holds 134 reactions and 53 genes.

- NADPH + H+ + Acetoacetyl-ACP <=> NADP+ + (3R)-3-Hydroxyacyl-[acyl-carrier protein] in the cytosol. 3-oxoacyl-[acyl-carrier-protein] reductase (n-C4:0) (EC 1.1.1.100), encoded by ECABU_c13060.
- (3R)-3-Hydroxyacyl-[acyl-carrier protein] => But-2-enoyl-[acyl-carrier protein] + H2O in the cytosol. 3-hydroxyacyl-[acyl-carrier-protein] dehydratase (n-C4:0) (EC 4.2.1.58), encoded by ECABU_c09860 or ECABU_c01930.
- H+ + NADH + But-2-enoyl-[acyl-carrier protein] => Butyryl-ACP (n-C4:0ACP) + NAD+ in the cytosol. Enoyl-[acyl-carrier-protein] reductase (NADH) (n-C4:0) (EC 2.3.1.-), encoded by ECABU_c15740.
- Malonyl-[acyl-carrier protein] + Butyryl-ACP (n-C4:0ACP) + H+ => CO2 + 3-Oxohexanoyl-[acyl-carrier protein] + acyl carrier protein in the cytosol. 3-oxoacyl-[acyl-carrier-protein] synthase (n-C6:0) (EC 2.3.1.86), encoded by ECABU_c13085 or ECABU_c26560.
- 3-Oxohexanoyl-[acyl-carrier protein] + NADPH + H+ <=> NADP+ + (R)-3-Hydroxyhexanoyl-[acyl-carrier protein] in the cytosol. 3-oxoacyl-[acyl-carrier-protein] reductase (n-C6:0) (EC 1.1.1.100, 2.3.1.-, 2.3.1.85), encoded by ECABU_c13060.
- (R)-3-Hydroxyhexanoyl-[acyl-carrier protein] => H2O + trans-Hex-2-enoyl-[acyl-carrier protein] in the cytosol. 3-hydroxyacyl-[acyl-carrier-protein] dehydratase (n-C6:0) (EC 2.3.1.-, 2.3.1.85, 2.3.1.86), encoded by ECABU_c09860 or ECABU_c01930.
- trans-Hex-2-enoyl-[acyl-carrier protein] + NADH + H+ => Hexanoyl-ACP (n-C6:0ACP) + NAD+ in the cytosol. Enoyl-[acyl-carrier-protein] reductase (NADH) (n-C6:0) (EC 2.3.1.-), encoded by ECABU_c15740.
- Malonyl-[acyl-carrier protein] + Hexanoyl-ACP (n-C6:0ACP) + H+ => 3-Oxooctanoyl-[acyl-carrier protein] + CO2 + acyl carrier protein in the cytosol. 3-oxoacyl-[acyl-carrier-protein] synthase (n-C8:0) (EC 2.3.1.86), encoded by ECABU_c26560 or ECABU_c13085.
- 3-Oxooctanoyl-[acyl-carrier protein] + H+ + NADPH <=> NADP+ + (R)-3-Hydroxyoctanoyl-[acyl-carrier protein] in the cytosol. 3-oxoacyl-[acyl-carrier-protein] reductase (n-C8:0) (EC 1.1.1.100, 2.3.1.-, 2.3.1.85), encoded by ECABU_c13060.
- (R)-3-Hydroxyoctanoyl-[acyl-carrier protein] => H2O + trans-Oct-2-enoyl-[acyl-carrier protein] in the cytosol. 3-hydroxyacyl-[acyl-carrier-protein] dehydratase (n-C8:0) (EC 2.3.1.-, 2.3.1.85, 2.3.1.86), encoded by ECABU_c09860 or ECABU_c01930.
- trans-Oct-2-enoyl-[acyl-carrier protein] + H+ + NADH => NAD+ + Octanoyl-ACP (n-C8:0ACP) in the cytosol. Enoyl-[acyl-carrier-protein] reductase (NADH) (n-C8:0) (EC 2.3.1.-), encoded by ECABU_c15740.
- Malonyl-[acyl-carrier protein] + H+ + Octanoyl-ACP (n-C8:0ACP) => CO2 + acyl carrier protein + 3-Oxodecanoyl-[acyl-carrier protein] in the cytosol. 3-oxoacyl-[acyl-carrier-protein] synthase (n-C10:0) (EC 2.3.1.86), encoded by ECABU_c26560 or ECABU_c13085.
- NADPH + H+ + 3-Oxodecanoyl-[acyl-carrier protein] <=> NADP+ + (R)-3-Hydroxydecanoyl-[acyl-carrier protein] in the cytosol. 3-oxoacyl-[acyl-carrier-protein] reductase (n-C10:0) (EC 1.1.1.100, 2.3.1.-, 2.3.1.85), encoded by ECABU_c13060.
- (R)-3-Hydroxydecanoyl-[acyl-carrier protein] => H2O + trans-Dec-2-enoyl-[acyl-carrier protein] in the cytosol. 3-hydroxyacyl-[acyl-carrier-protein] dehydratase (n-C10:0) (EC 2.3.1.-, 2.3.1.85, 2.3.1.86), encoded by ECABU_c09860 or ECABU_c01930.
- trans-Dec-2-enoyl-[acyl-carrier protein] + NADH + H+ => Decanoyl-ACP (n-C10:0ACP) + NAD+ in the cytosol. Enoyl-[acyl-carrier-protein] reductase (NADH) (n-C10:0) (EC 2.3.1.-), encoded by ECABU_c15740.
- Malonyl-[acyl-carrier protein] + Decanoyl-ACP (n-C10:0ACP) + H+ => CO2 + 3-Oxododecanoyl-[acyl-carrier protein] + acyl carrier protein in the cytosol. 3-oxoacyl-[acyl-carrier-protein] synthase (n-C12:0) (EC 2.3.1.86), encoded by ECABU_c13085 or ECABU_c26560.
- NADPH + 3-Oxododecanoyl-[acyl-carrier protein] + H+ <=> NADP+ + (R)-3-Hydroxydodecanoyl-[acyl-carrier protein] in the cytosol. 3-oxoacyl-[acyl-carrier-protein] reductase (n-C12:0) (EC 1.1.1.100, 2.3.1.-, 2.3.1.85), encoded by ECABU_c13060.
- (R)-3-Hydroxydodecanoyl-[acyl-carrier protein] => H2O + trans-Dodec-2-enoyl-[acyl-carrier protein] in the cytosol. 3-hydroxyacyl-[acyl-carrier-protein] dehydratase (n-C12:0) (EC 2.3.1.-, 2.3.1.85, 2.3.1.86), encoded by ECABU_c01930 or ECABU_c09860.
- H+ + trans-Dodec-2-enoyl-[acyl-carrier protein] + NADH => NAD+ + Dodecanoyl-ACP (n-C12:0ACP) in the cytosol. Enoyl-[acyl-carrier-protein] reductase (NADH) (n-C12:0) (EC 2.3.1.-), encoded by ECABU_c15740.
- Malonyl-[acyl-carrier protein] + H+ + Dodecanoyl-ACP (n-C12:0ACP) => 3-Oxotetradecanoyl-[acyl-carrier protein] + CO2 + acyl carrier protein in the cytosol. 3-oxoacyl-[acyl-carrier-protein] synthase (n-C14:0) (EC 2.3.1.86), encoded by ECABU_c26560 or ECABU_c13085.
- 3-Oxotetradecanoyl-[acyl-carrier protein] + NADPH + H+ <=> (R)-3-Hydroxytetradecanoyl-[acyl-carrier protein] + NADP+ in the cytosol. 3-oxoacyl-[acyl-carrier-protein] reductase (n-C14:0) (EC 1.1.1.100, 2.3.1.-, 2.3.1.85), encoded by ECABU_c13060.
- (R)-3-Hydroxytetradecanoyl-[acyl-carrier protein] => H2O + trans-Tetradec-2-enoyl-[acyl-carrier protein] in the cytosol. 3-hydroxyacyl-[acyl-carrier-protein] dehydratase (n-C14:0) (EC 2.3.1.-, 2.3.1.85, 2.3.1.86), encoded by ECABU_c09860 or ECABU_c01930.
- trans-Tetradec-2-enoyl-[acyl-carrier protein] + H+ + NADH => NAD+ + Myristoyl-ACP (n-C14:0ACP) in the cytosol. Enoyl-[acyl-carrier-protein] reductase (NADH) (n-C14:0) (EC 2.3.1.-), encoded by ECABU_c15740.
- Malonyl-[acyl-carrier protein] + H+ + Myristoyl-ACP (n-C14:0ACP) => CO2 + 3-Oxohexadecanoyl-[acyl-carrier protein] + acyl carrier protein in the cytosol. 3-oxoacyl-[acyl-carrier-protein] synthase (n-C16:0) (EC 2.3.1.86), encoded by ECABU_c26560 or ECABU_c13085.
- NADPH + H+ + 3-Oxohexadecanoyl-[acyl-carrier protein] <=> NADP+ + R-3-hydroxypalmitoyl-[acyl-carrier protein] in the cytosol. 3-oxoacyl-[acyl-carrier-protein] reductase (n-C16:0) (EC 1.1.1.100, 2.3.1.-, 2.3.1.85), encoded by ECABU_c13060.
- R-3-hydroxypalmitoyl-[acyl-carrier protein] => H2O + trans-Hexadec-2-enoyl-[acyl-carrier protein] in the cytosol. 3-hydroxyacyl-[acyl-carrier-protein] dehydratase (n-C16:0) (EC 2.3.1.-, 2.3.1.85, 2.3.1.86), encoded by ECABU_c09860 or ECABU_c01930.
- trans-Hexadec-2-enoyl-[acyl-carrier protein] + NADH + H+ => Palmitoyl-ACP (n-C16:0ACP) + NAD+ in the cytosol. Enoyl-[acyl-carrier-protein] reductase (NADH) (n-C16:0) (EC 1.3.1.9), encoded by ECABU_c15740.
- Malonyl-[acyl-carrier protein] + H+ + Palmitoyl-ACP (n-C16:0ACP) => CO2 + 3-Oxooctadecanoyl-[acyl-carrier protein] + acyl carrier protein in the cytosol. 3-oxoacyl-[acyl-carrier-protein] synthase (n-C18:0) (EC 2.3.1.41), encoded by ECABU_c13085 or ECABU_c26560.
- H+ + NADPH + 3-Oxooctadecanoyl-[acyl-carrier protein] <=> NADP+ + (R)-3-Hydroxyoctadecanoyl-[acyl-carrier protein] in the cytosol. 3-oxoacyl-[acyl-carrier-protein] reductase (n-C18:0) (EC 1.1.1.100), encoded by ECABU_c13060.
- (R)-3-Hydroxyoctadecanoyl-[acyl-carrier protein] => H2O + trans-octadec-2-enoyl-[acyl-carrier protein] in the cytosol. 3-hydroxyacyl-[acyl-carrier-protein] dehydratase (n-C18:0) (EC 2.3.1.-, 4.2.1.-, 4.2.1.61), encoded by ECABU_c09860 or ECABU_c01930.
- trans-octadec-2-enoyl-[acyl-carrier protein] + NADH + H+ => NAD+ + Octadecanoyl-ACP (n-C18:0ACP) in the cytosol. Enoyl-[acyl-carrier-protein] reductase (NADH) (n-C18:0) (EC 1.3.1.9), encoded by ECABU_c15740.
- NADPH + H+ + trans-octadec-2-enoyl-[acyl-carrier protein] => NADP+ + Octadecanoyl-ACP (n-C18:0ACP) in the cytosol. Enoyl-[acyl-carrier-protein] reductase (NADPH) (n-C18:0) (EC 1.3.1.10), encoded by ECABU_c15740.
- ATP + tetradecanoate (n-C14:0) + acyl carrier protein => Diphosphate + Myristoyl-ACP (n-C14:0ACP) + AMP in the cytosol. Acyl-[acyl-carrier-protein] synthetase (n-C14:0) (EC 6.2.1.20), encoded by ECABU_c31330 and acpP.
- H2O + Myristoyl-ACP (n-C14:0ACP) => H+ + tetradecanoate (n-C14:0) + acyl carrier protein in the cytosol. Fatty-acyl-ACP hydrolase (EC 3.1.2.14), encoded by ECABU_c04820.
- ATP + tetradecenoate (n-C14:1) + acyl carrier protein => Diphosphate + AMP + cis-tetradec-7-enoyl-[acyl-carrier protein] (n-C14:1) in the cytosol. Acyl-[acyl-carrier-protein] synthetase  (n-C14:1) (EC 6.2.1.20), encoded by ECABU_c31330 and acpP.
- Malonyl-[acyl-carrier protein] + H+ + cis-tetradec-7-enoyl-[acyl-carrier protein] (n-C14:1) => CO2 + 3-oxo-cis-palm-9-eoyl-[acyl-carrier protein] + acyl carrier protein in the cytosol. 3-oxoacyl-[acyl-carrier-protein] synthase (n-C16:1) (EC 2.3.1.41), encoded by ECABU_c26560.
- NADPH + H+ + 3-oxo-cis-palm-9-eoyl-[acyl-carrier protein] => NADP+ + (R)-3-hydroxy-cis-palm-9-eoyl-[acyl-carrier protein] in the cytosol. 3-oxoacyl-[acyl-carrier-protein] reductase (n-C16:1) (EC 1.1.1.100), encoded by ECABU_c13060.
- (R)-3-hydroxy-cis-palm-9-eoyl-[acyl-carrier protein] => trans-3-cis-9-palmitoleoyl-[acyl-carrier protein] + H2O in the cytosol. 3-hydroxyacyl-[acyl-carrier-protein] dehydratase (n-C16:1) (EC 4.2.1.61), encoded by ECABU_c01930 or ECABU_c09860.
- trans-3-cis-9-palmitoleoyl-[acyl-carrier protein] + H+ + NADH => NAD+ + cis-hexadec-9-enoyl-[acyl-carrier protein] (n-C16:1) in the cytosol. Enoyl-[acyl-carrier-protein] reductase (NADH) (n-C16:1) (EC 1.3.1.9), encoded by ECABU_c15740.
- Malonyl-[acyl-carrier protein] + H+ + cis-hexadec-9-enoyl-[acyl-carrier protein] (n-C16:1) => CO2 + 3-oxo-cis-vacc-11-enoyl-[acyl-carrier protein] + acyl carrier protein in the cytosol. 3-oxoacyl-[acyl-carrier-protein] synthase (n-C18:1) (EC 2.3.1.179), encoded by ECABU_c13085.
- 3-oxo-cis-vacc-11-enoyl-[acyl-carrier protein] + NADPH + H+ => NADP+ + (R)-3-hydroxy-cis-vacc-11-enoyl-[acyl-carrier protein] in the cytosol. 3-oxoacyl-[acyl-carrier-protein] reductase (n-C18:1) (EC 1.1.1.100), encoded by ECABU_c13060.
- (R)-3-hydroxy-cis-vacc-11-enoyl-[acyl-carrier protein] => trans-3-cis-11-vacceoyl-[acyl-carrier protein] + H2O in the cytosol. 3-hydroxyacyl-[acyl-carrier-protein] dehydratase (n-C18:1) (EC 4.2.1.61), encoded by ECABU_c09860 or ECABU_c01930.
- trans-3-cis-11-vacceoyl-[acyl-carrier protein] + H+ + NADH => NAD+ + cis-octadec-11-enoyl-[acyl-carrier protein] (n-C18:1) in the cytosol. Enoyl-[acyl-carrier-protein] reductase (NADH) (n-C18:1) (EC 1.3.1.9), encoded by ECABU_c15740.
- trans-3-cis-11-vacceoyl-[acyl-carrier protein] + NADPH + H+ => NADP+ + cis-octadec-11-enoyl-[acyl-carrier protein] (n-C18:1) in the cytosol. Enoyl-[acyl-carrier-protein] reductase (NADPH) (n-C18:1) (EC 1.3.1.10), encoded by ECABU_c15740.
- Hexadecanoate (n-C16:0) + ATP + acyl carrier protein => Diphosphate + Palmitoyl-ACP (n-C16:0ACP) + AMP in the cytosol. Acyl-[acyl-carrier-protein] synthetase  (n-C16:0) (EC 6.2.1.20), encoded by ECABU_c31330 and acpP.
- H2O + Palmitoyl-ACP (n-C16:0ACP) => Hexadecanoate (n-C16:0) + H+ + acyl carrier protein in the cytosol. Fatty-acyl-ACP hydrolase (EC 3.1.2.14), encoded by ECABU_c04820.
- ATP + acyl carrier protein + Hexadecenoate (n-C16:1) => Diphosphate + AMP + cis-hexadec-9-enoyl-[acyl-carrier protein] (n-C16:1) in the cytosol. Acyl-[acyl-carrier-protein] synthetase  (n-C16:1), encoded by ECABU_c31330 and acpP.
- cis-hexadec-9-enoyl-[acyl-carrier protein] (n-C16:1) + H2O => H+ + Hexadecenoate (n-C16:1) + acyl carrier protein in the cytosol. Fatty-acyl-ACP hydrolase (EC 3.1.2.14), encoded by ECABU_c04820.
- ATP + octadecenoate (n-C18:1) + acyl carrier protein => Diphosphate + AMP + cis-octadec-11-enoyl-[acyl-carrier protein] (n-C18:1) in the cytosol. Acyl-[acyl-carrier-protein] synthetase  (n-C18:1), encoded by ECABU_c31330 and acpP.
- ATP + acyl carrier protein + octadecanoate (n-C18:0) => Diphosphate + AMP + Octadecanoyl-ACP (n-C18:0ACP) in the cytosol. Acyl-[acyl-carrier-protein] synthetase  (n-C18:0) (EC 6.2.1.20), encoded by ECABU_c31330 and acpP.
- ATP + acyl carrier protein + Dodecanoate (n-C12:0) => Diphosphate + AMP + Dodecanoyl-ACP (n-C12:0ACP) in the cytosol. Acyl-[acyl-carrier-protein] synthetase  (n-C12:0) (EC 6.2.1.), encoded by ECABU_c31330 and acpP.
- H2O + Dodecanoyl-ACP (n-C12:0ACP) => H+ + Dodecanoate (n-C12:0) + acyl carrier protein in the cytosol. Fatty-acyl-ACP hydrolase (EC 3.1.2.21), encoded by ECABU_c04820.
- ATP + acyl carrier protein + Decanoate (n-C10:0) => Diphosphate + AMP + Decanoyl-ACP (n-C10:0ACP) in the cytosol. Acyl-[acyl-carrier-protein] synthetase  (n-C10:0) (EC 6.2.1.20), encoded by ECABU_c31330 and acpP.
- H2O + Decanoyl-ACP (n-C10:0ACP) => H+ + acyl carrier protein + Decanoate (n-C10:0) in the cytosol. Fatty-acyl-ACP hydrolase (EC 3.1.2.21), encoded by ECABU_c04820.
- octanoate (n-C8:0) + ATP + acyl carrier protein => Diphosphate + AMP + Octanoyl-ACP (n-C8:0ACP) in the cytosol. Acyl-[acyl-carrier-protein] synthetase  (n-C8:0) (EC 6.2.1.), encoded by ECABU_c31330 and acpP.
- Octanoyl-ACP (n-C8:0ACP) + H2O => octanoate (n-C8:0) + H+ + acyl carrier protein in the cytosol. Fatty-acyl-ACP hydrolase (EC 3.1.2.21), encoded by ECABU_c04820.
- trans-3-cis-9-palmitoleoyl-[acyl-carrier protein] + NADPH + H+ => NADP+ + cis-hexadec-9-enoyl-[acyl-carrier protein] (n-C16:1) in the cytosol. Enoyl-[acyl-carrier-protein] reductase (NADPH) (n-C16:1) (EC 1.3.1.10), encoded by ECABU_c15740.
- cis-tetradec-7-enoyl-[acyl-carrier protein] (n-C14:1) + H2O => H+ + acyl carrier protein + tetradecenoate (n-C14:1) in the cytosol. Fatty-acyl-ACP hydrolase (EC 3.1.2.14), encoded by ECABU_c04820.
- H+ + NADPH + trans-Hexadec-2-enoyl-[acyl-carrier protein] => NADP+ + Palmitoyl-ACP (n-C16:0ACP) in the cytosol. Enoyl-[acyl-carrier-protein] reductase (NADPH) (n-C16:0) (EC 1.3.1.10), encoded by ECABU_c15740.
- H+ + NADPH + trans-Tetradec-2-enoyl-[acyl-carrier protein] => Myristoyl-ACP (n-C14:0ACP) + NADP+ in the cytosol. Enoyl-[acyl-carrier-protein] reductase (NADPH) (n-C14:0) (EC 2.3.1.86), encoded by ECABU_c15740.
- NADPH + H+ + trans-Dodec-2-enoyl-[acyl-carrier protein] => NADP+ + Dodecanoyl-ACP (n-C12:0ACP) in the cytosol. Enoyl-[acyl-carrier-protein] reductase (NADPH) (n-C12:0) (EC 2.3.1.86), encoded by ECABU_c15740.
- trans-Dec-2-enoyl-[acyl-carrier protein] + NADPH + H+ => NADP+ + Decanoyl-ACP (n-C10:0ACP) in the cytosol. Enoyl-[acyl-carrier-protein] reductase (NADPH) (n-C10:0) (EC 2.3.1.86), encoded by ECABU_c15740.
- trans-Dec-2-enoyl-[acyl-carrier protein] <=> cis-dec-3-enoyl-[acyl-carrier protein] (n-C10:1) in the cytosol. Trans-2-decenoyl-ACP isomerase, encoded by ECABU_c09860.
- Malonyl-[acyl-carrier protein] + cis-dec-3-enoyl-[acyl-carrier protein] (n-C10:1) + H+ => CO2 + 3-oxo-cis-dodec-5-enoyl-[acyl-carrier protein] + acyl carrier protein in the cytosol. 3-oxoacyl-[acyl-carrier-protein] synthase (n-C12:1) (EC 2.3.1.41), encoded by ECABU_c26560.
- H+ + NADPH + 3-oxo-cis-dodec-5-enoyl-[acyl-carrier protein] => NADP+ + (R)-3-hydroxy-cis-dodec-5-enoyl-[acyl-carrier protein] in the cytosol. 3-oxoacyl-[acyl-carrier-protein] reductase (n-C12:1) (EC 1.1.1.100), encoded by ECABU_c13060.
- (R)-3-hydroxy-cis-dodec-5-enoyl-[acyl-carrier protein] => H2O + trans-3-cis-5-dodecenoyl-[acyl-carrier protein] in the cytosol. 3-hydroxyacyl-[acyl-carrier-protein] dehydratase (n-C12:1) (EC 4.2.1.61), encoded by ECABU_c01930 or ECABU_c09860.
- trans-3-cis-5-dodecenoyl-[acyl-carrier protein] + H+ + NADH => cis-dodec-5-enoyl-[acyl-carrier protein] (n-C12:1) + NAD+ in the cytosol. Enoyl-[acyl-carrier-protein] reductase (NADH) (n-C12:1) (EC 1.3.1.9), encoded by ECABU_c15740.
- Malonyl-[acyl-carrier protein] + cis-dodec-5-enoyl-[acyl-carrier protein] (n-C12:1) + H+ => CO2 + acyl carrier protein + 3-oxo-cis-myristol-7-eoyl-[acyl-carrier protein] in the cytosol. 3-oxoacyl-[acyl-carrier-protein] synthase (n-C14:1) (EC 2.3.1.41), encoded by ECABU_c26560.
- NADPH + H+ + 3-oxo-cis-myristol-7-eoyl-[acyl-carrier protein] => NADP+ + (R)-3-hydroxy-cis-myristol-7-eoyl-[acyl-carrier protein] in the cytosol. 3-oxoacyl-[acyl-carrier-protein] reductase (n-C14:1) (EC 1.1.1.100), encoded by ECABU_c13060.
- (R)-3-hydroxy-cis-myristol-7-eoyl-[acyl-carrier protein] => H2O + trans-3-cis-7-myristoleoyl-[acyl-carrier protein] in the cytosol. 3-hydroxyacyl-[acyl-carrier-protein] dehydratase (n-C14:1) (EC 4.2.1.61), encoded by ECABU_c09860 or ECABU_c01930.
- H+ + trans-3-cis-7-myristoleoyl-[acyl-carrier protein] + NADH => cis-tetradec-7-enoyl-[acyl-carrier protein] (n-C14:1) + NAD+ in the cytosol. Enoyl-[acyl-carrier-protein] reductase (NADH) (n-C14:1) (EC 1.3.1.9), encoded by ECABU_c15740.
- NADPH + H+ + trans-3-cis-7-myristoleoyl-[acyl-carrier protein] => NADP+ + cis-tetradec-7-enoyl-[acyl-carrier protein] (n-C14:1) in the cytosol. Enoyl-[acyl-carrier-protein] reductase (NADPH) (n-C14:1) (EC 1.3.1.10), encoded by ECABU_c15740.
- NADPH + trans-3-cis-5-dodecenoyl-[acyl-carrier protein] + H+ => cis-dodec-5-enoyl-[acyl-carrier protein] (n-C12:1) + NADP+ in the cytosol. Enoyl-[acyl-carrier-protein] reductase (NADPH) (n-C12:1) (EC 1.3.1.10), encoded by ECABU_c15740.
- trans-Oct-2-enoyl-[acyl-carrier protein] + NADPH + H+ => NADP+ + Octanoyl-ACP (n-C8:0ACP) in the cytosol. Enoyl-[acyl-carrier-protein] reductase (NADPH) (n-C8:0) (EC 2.3.1.86), encoded by ECABU_c15740.
- H+ + trans-Hex-2-enoyl-[acyl-carrier protein] + NADPH => NADP+ + Hexanoyl-ACP (n-C6:0ACP) in the cytosol. Enoyl-[acyl-carrier-protein] reductase (NADPH) (n-C6:0) (EC 2.3.1.86), encoded by ECABU_c15740.
- NADPH + H+ + But-2-enoyl-[acyl-carrier protein] => NADP+ + Butyryl-ACP (n-C4:0ACP) in the cytosol. Enoyl-[acyl-carrier-protein] reductase (NADPH) (n-C4:0) (EC 2.3.1.86), encoded by ECABU_c15740.
- ATP + 2 D-Alanine <=> Phosphate + D-Alanyl-D-alanine + ADP + H+ in the cytosol. D-alanine-D-alanine ligase (reversible) (EC 6.3.2.4), encoded by ECABU_c04590 or ECABU_c00970.
- ATP + D-Alanyl-D-alanine + UDP-N-acetylmuramoyl-L-alanyl-D-gamma-glutamyl-meso-2,6-diaminopimelate => Phosphate + UDP-N-acetylmuramoyl-L-alanyl-D-glutamyl-meso-2,6-diaminopimeloyl-D-alanyl-D-alanine + ADP + H+ in the cytosol. UDP-N-acetylmuramoyl-L-alanyl-D-glutamyl-meso-2,6-diaminopimeloyl-D-alanyl-D-alanine synthetase (EC 6.3.2.10), encoded by ECABU_c00910.
- UDP-N-acetylmuramoyl-L-alanyl-D-glutamyl-meso-2,6-diaminopimeloyl-D-alanyl-D-alanine + Undecaprenyl phosphate => Undecaprenyl-diphospho-N-acetylmuramoyl-L-alanyl-D-glutamyl-meso-2,6-diaminopimeloyl-D-alanyl-D-alanine + UMP in the cytosol. Phospho-N-acetylmuramoyl-pentapeptide-transferase (meso-2,6-diaminopimelate) (EC 2.7.8.13), encoded by ECABU_c00920.
- UDP-N-acetyl-D-glucosamine + Undecaprenyl-diphospho-N-acetylmuramoyl-L-alanyl-D-glutamyl-meso-2,6-diaminopimeloyl-D-alanyl-D-alanine => Undecaprenyl-diphospho-N-acetylmuramoyl-(N-acetylglucosamine)-L-ala-D-glu-meso-2,6-diaminopimeloyl-D-ala-D-ala + H+ + UDP in the cytosol. UDP-N-acetylglucosamine-N-acetylmuramyl-(pentapeptide)pyrophosphoryl-undecaprenol N-acetylglucosamine transferase (EC 2.4.1.227), encoded by ECABU_c00950.
- Ethanolamine => Acetaldehyde + Ammonium in the cytosol. Ethanolamine ammonia-lyase (EC 4.3.1.7), encoded by ECABU_c27590 and ECABU_c27600.
- ATP [cytosol] + CoA [cytosol] + H+ [periplasm] + Decanoate (n-C10:0) [periplasm] => Diphosphate [cytosol] + AMP [cytosol] + Decanoyl-CoA (n-C10:0CoA) [cytosol] + H+ [cytosol]. Fatty-acid-CoA ligase (decanoate transport via vectoral Co-A coupling), encoded by ECABU_c20630 or ECABU_c19550.
- Decanoyl-CoA (n-C10:0CoA) + H2O => H+ + Decanoate (n-C10:0) + CoA in the cytosol. Fatty-acid-CoA thioesterase (decanoate) (EC 3.1.2.2), encoded by ECABU_c05350.
- ATP [cytosol] + Dodecanoate (n-C12:0) [periplasm] + CoA [cytosol] + H+ [periplasm] => Diphosphate [cytosol] + Dodecanoyl-CoA (n-C12:0CoA) [cytosol] + AMP [cytosol] + H+ [cytosol]. Fatty-acid-CoA ligase (dodecanoate transport via vectoral Co-A coupling), encoded by ECABU_c19550 or ECABU_c20630.
- H2O + Dodecanoyl-CoA (n-C12:0CoA) => CoA + H+ + Dodecanoate (n-C12:0) in the cytosol. Fatty-acid-CoA thioesterase (dodecanoate) (EC 3.1.2.2), encoded by ECABU_c05350.
- ATP [cytosol] + CoA [cytosol] + H+ [periplasm] + tetradecanoate (n-C14:0) [periplasm] => Tetradecanoyl-CoA (n-C14:0CoA) [cytosol] + Diphosphate [cytosol] + AMP [cytosol] + H+ [cytosol]. Fatty-acid-CoA ligase (tetradecanoate transport via vectoral Co-A coupling), encoded by ECABU_c19550 or ECABU_c20630.
- Tetradecanoyl-CoA (n-C14:0CoA) + H2O => H+ + CoA + tetradecanoate (n-C14:0) in the cytosol. Fatty-acid-CoA thioesterase (tetradecanoate) (EC 3.1.2.2), encoded by ECABU_c05350.
- ATP [cytosol] + H+ [periplasm] + tetradecenoate (n-C14:1) [periplasm] + CoA [cytosol] => Tetradecenoyl-CoA (n-C14:1CoA) [cytosol] + AMP [cytosol] + H+ [cytosol] + Diphosphate [cytosol]. Fatty-acid-CoA ligase (tetradecenoate transport via vectoral Co-A coupling), encoded by ECABU_c19550 or ECABU_c20630.
- Tetradecenoyl-CoA (n-C14:1CoA) + H2O => CoA + tetradecenoate (n-C14:1) + H+ in the cytosol. Fatty-acid-CoA thioesterase (tetradecenoate), encoded by ECABU_c05350.
- ATP [cytosol] + H+ [periplasm] + Hexadecanoate (n-C16:0) [periplasm] + CoA [cytosol] => Diphosphate [cytosol] + H+ [cytosol] + Palmitoyl-CoA (n-C16:0CoA) [cytosol] + AMP [cytosol]. Fatty-acid-CoA ligase (hexadecanoate transport via vectoral Co-A coupling), encoded by ECABU_c19550 or ECABU_c20630.
- Palmitoyl-CoA (n-C16:0CoA) + H2O => Hexadecanoate (n-C16:0) + H+ + CoA in the cytosol. Fatty-acid-CoA thioesterase (hexadecanoate) (EC 3.1.2.2, 3.1.2.22), encoded by ECABU_c05350.
- Hexadecenoate (n-C16:1) [periplasm] + ATP [cytosol] + H+ [periplasm] + CoA [cytosol] => Diphosphate [cytosol] + Hexadecenoyl-CoA (n-C16:1CoA) [cytosol] + AMP [cytosol] + H+ [cytosol]. Fatty-acid-CoA ligase (hexadecenoate transport via vectoral Co-A coupling), encoded by ECABU_c20630 or ECABU_c19550.
- H2O + Hexadecenoyl-CoA (n-C16:1CoA) => H+ + Hexadecenoate (n-C16:1) + CoA in the cytosol. Fatty-acid-CoA thioesterase (hexadecenoate), encoded by ECABU_c05350.
- ATP [cytosol] + octadecanoate (n-C18:0) [periplasm] + H+ [periplasm] + CoA [cytosol] => Diphosphate [cytosol] + Stearoyl-CoA (n-C18:0CoA) [cytosol] + AMP [cytosol] + H+ [cytosol]. Fatty-acid-CoA ligase (octadecanoate transport via vectoral Co-A coupling), encoded by ECABU_c19550 or ECABU_c20630.
- Stearoyl-CoA (n-C18:0CoA) + H2O => H+ + octadecanoate (n-C18:0) + CoA in the cytosol. Fatty-acid-CoA thioesterase (octadecanoate) (EC 3.1.2.2), encoded by ECABU_c05350.
- octadecenoate (n-C18:1) [periplasm] + ATP [cytosol] + H+ [periplasm] + CoA [cytosol] => Diphosphate [cytosol] + Octadecenoyl-CoA (n-C18:1CoA) [cytosol] + AMP [cytosol] + H+ [cytosol]. Fatty-acid-CoA ligase (octadecenoate transport via vectoral Co-A coupling), encoded by ECABU_c20630 or ECABU_c19550.
- H2O + Octadecenoyl-CoA (n-C18:1CoA) => H+ + octadecenoate (n-C18:1) + CoA in the cytosol. Fatty-acid-CoA thioesterase (octadecenoate), encoded by ECABU_c05350.
- Hexanoate (n-C6:0) [periplasm] + CoA [cytosol] + ATP [cytosol] + H+ [periplasm] => Diphosphate [cytosol] + AMP [cytosol] + H+ [cytosol] + Hexanoyl-CoA (n-C6:0CoA) [cytosol]. Fatty-acid-CoA ligase (hexanoate transport via vectoral Co-A coupling), encoded by ECABU_c20630 or ECABU_c19550.
- Hexanoyl-CoA (n-C6:0CoA) + H2O => Hexanoate (n-C6:0) + H+ + CoA in the cytosol. Fatty-acid-CoA thioesterase (hexanoate), encoded by ECABU_c05350.
- ATP [cytosol] + CoA [cytosol] + octanoate (n-C8:0) [periplasm] + H+ [periplasm] => Diphosphate [cytosol] + H+ [cytosol] + Octanoyl-CoA (n-C8:0CoA) [cytosol] + AMP [cytosol]. Fatty-acid-CoA ligase (octanoate transport via vectoral Co-A coupling), encoded by ECABU_c20630 or ECABU_c19550.
- Octanoyl-CoA (n-C8:0CoA) + H2O => octanoate (n-C8:0) + H+ + CoA in the cytosol. Fatty-acid-CoA thioesterase (octanoate), encoded by ECABU_c05350.
- D-Glucosamine 1-phosphate + Acetyl-CoA => H+ + N-Acetyl-D-glucosamine 1-phosphate + CoA in the cytosol. Glucosamine-1-phosphate N-acetyltransferase (EC 2.3.1.157, 2.3.1.4), encoded by ECABU_c42130.
- UTP + N-Acetyl-D-glucosamine 1-phosphate + H+ => UDP-N-acetyl-D-glucosamine + Diphosphate in the cytosol. UDP-N-acetylglucosamine diphosphorylase (EC 2.7.7.23), encoded by ECABU_c42130.
- Undecaprenyl phosphate + UDP-N-acetyl-D-glucosamine => UMP + Undecaprenyl diphospho N-acetyl-glucosamine in the cytosol. UDP-N-acetylglucosamine:undecaprenylphosphate N-acetylglucosamine -1-phosphate transferase, encoded by ECABU_c42630.
- Undecaprenyl diphospho N-acetyl-glucosamine + UDP-N-acetyl-D-mannosaminouronate => H+ + UDP + Undecaprenyl-diphospho-N-acetylglucosamine-N-acetylmannosaminuronate in the cytosol. UDP-N-acetyl-D-mannosaminuronic acid transferase (EC 2.4.1.180), encoded by ECABU_c42740.
- dTDP-4-acetamido-4,6-dideoxy-D-galactose + Undecaprenyl-diphospho-N-acetylglucosamine-N-acetylmannosaminuronate => dTDP + H+ + Undecaprenyl-diphospho N-acetylglucosamine-N-acetylmannosaminuronate-N-acetamido-4,6-dideoxy-D-galactose in the cytosol. DTDP-N-4-acetamido-4,6-dideoxy-D-galactose transferase (EC 2.4.1.325), encoded by ECABU_c42720.
- UDP-N-acetyl-D-glucosamine <=> UDP-N-acetyl-D-mannosamine in the cytosol. UDP-N-acetylglucosamine 2-epimerase (EC 5.1.3.14), encoded by ECABU_c42650.
- 2 NAD+ + H2O + UDP-N-acetyl-D-mannosamine => UDP-N-acetyl-D-mannosaminouronate + 2 NADH + 3 H+ in the cytosol. UDP-N-acetyl-D-mannosamine oxidoreductase (EC 1.1.1.336), encoded by ECABU_c42660.
- Phosphoenolpyruvate + UDP-N-acetyl-D-glucosamine => UDP-N-acetyl-3-O-(1-carboxyvinyl)-D-glucosamine + Phosphate in the cytosol. UDP-N-acetylglucosamine 1-carboxyvinyltransferase (EC 2.5.1.7), encoded by ECABU_c36030.
- NADPH + H+ + UDP-N-acetyl-3-O-(1-carboxyvinyl)-D-glucosamine => NADP+ + UDP-N-acetylmuramate in the cytosol. UDP-N-acetylenolpyruvoylglucosamine reductase (EC 1.3.1.98), encoded by ECABU_c44870.
- ATP + L-Alanine + UDP-N-acetylmuramate => Phosphate + H+ + ADP + UDP-N-acetylmuramoyl-L-alanine in the cytosol. UDP-N-acetylmuramoyl-L-alanine synthetase (EC 6.3.2.8), encoded by ECABU_c00960.
- ATP + UDP-N-acetylmuramoyl-L-alanine + D-Glutamate => Phosphate + ADP + H+ + UDP-N-acetylmuramoyl-L-alanyl-D-glutamate in the cytosol. UDP-N-acetylmuramoyl-L-alanyl-D-glutamate synthetase (EC 6.3.2.9), encoded by ECABU_c00930.
- ATP + meso-2,6-Diaminoheptanedioate + UDP-N-acetylmuramoyl-L-alanyl-D-glutamate => H+ + ADP + UDP-N-acetylmuramoyl-L-alanyl-D-gamma-glutamyl-meso-2,6-diaminopimelate + Phosphate in the cytosol. UDP-N-acetylmuramoyl-L-alanyl-D-glutamyl-meso-2,6-diaminopimelate synthetase (EC 6.3.2.13), encoded by ECABU_c00900.
- D-Glucose 1-phosphate + H+ + dTTP => Diphosphate + dTDPglucose in the cytosol. Glucose-1-phosphate thymidylyltransferase (EC 2.7.7.24), encoded by ECABU_c23710 or ECABU_c42680.
- dTDPglucose => H2O + dTDP-4-dehydro-6-deoxy-D-glucose in the cytosol. DTDPglucose 4,6-dehydratase (EC 4.2.1.46), encoded by ECABU_c42670 or ECABU_c23730.
- dTDP-4-dehydro-6-deoxy-D-glucose + L-Glutamate => 2-Oxoglutarate + dTDP-4-amino-4,6-dideoxy-D-galactose in the cytosol. DTDP-4-amino-4,6-dideoxy-D-glucose transaminase (EC 2.6.1.59), encoded by ECABU_c42700.
- Acetyl-CoA + dTDP-4-amino-4,6-dideoxy-D-galactose => H+ + dTDP-4-acetamido-4,6-dideoxy-D-galactose + CoA in the cytosol. DTDP-4-amino-4,6-dideoxy-D-glucose acetyltransferase (EC 2.3.1.210), encoded by ECABU_c42690.
- dTDP-4-dehydro-6-deoxy-D-glucose => dTDP-4-dehydro-6-deoxy-L-mannose in the cytosol. DTDP-4-dehydrorhamnose 3,5-epimerase (EC 5.1.3.13), encoded by ECABU_c23700.
- dTDP-4-dehydro-6-deoxy-L-mannose + NADPH + H+ => NADP+ + dTDP-L-rhamnose in the cytosol. DTDP-4-dehydrorhamnose reductase (EC 1.1.1.133), encoded by ECABU_c23720.
- UTP + D-Glucose 1-phosphate + H+ => UDPglucose + Diphosphate in the cytosol. UTP-glucose-1-phosphate uridylyltransferase (irreversible) (EC 2.7.7.64, 2.7.7.9), encoded by ECABU_c15180.
- H2O + 2 NAD+ + UDPglucose => UDP-D-glucuronate + 2 NADH + 3 H+ in the cytosol. UDPglucose 6-dehydrogenase (EC 1.1.1.22), encoded by ECABU_c23560.
- L-Glutamine + D-Fructose 6-phosphate => L-Glutamate + D-Glucosamine 6-phosphate in the cytosol. Glutamine-fructose-6-phosphate transaminase (EC 2.6.1.16), encoded by ECABU_c42120.
- D-Glucosamine 1-phosphate <=> D-Glucosamine 6-phosphate in the cytosol. Phosphoglucosamine mutase (EC 5.4.2.10), encoded by ECABU_c35880.
- D-Glutamate <=> L-Glutamate in the cytosol. Glutamate racemase (EC 5.1.1.3), encoded by ECABU_c44820.
- H2O + 1D-myo-Inositol 1-phosphate => myo-Inositol + Phosphate in the cytosol. Myo-inositol 1-phosphatase (EC 3.1.3.25), encoded by ECABU_c28390.
- H2O + Undecaprenyl diphosphate => Phosphate + H+ + Undecaprenyl phosphate in the cytosol. Undecaprenyl-diphosphatase, encoded by ECABU_c08820 or ECABU_c15610 or ECABU_c34760.
- uridine 5''-diphospho-{beta}-4-deoxy-4-amino-L-arabinose + Undecaprenyl phosphate => UDP + undecaprenyl phosphate-4-amino-4-deoxy-L-arabinose in the cytosol. Undecaprenyl phosphate 4-amino-4-deoxy L-arabinose synthase, encoded by ECABU_c25880.
- H2O + Undecaprenyl diphosphate => Undecaprenyl phosphate + H+ + Phosphate in the periplasm. Undecaprenyl-diphosphatase (periplasm), encoded by ECABU_c15610 or ECABU_c34760 or ECABU_c08820.
- GDP-4-dehydro-6-deoxy-D-mannose => GDP-4-oxo-L-fucose in the cytosol. GDP-4-dehydro-6-deoxy-D-mannose epimerase (EC 5), encoded by ECABU_c23850.
- NADPH + H+ + GDP-4-oxo-L-fucose => NADP+ + GDP-L-fucose in the cytosol. GDP-4-oxo-L-fucose reductase (EC 1.1.1.271), encoded by ECABU_c23850.
- H2O + GDP-D-mannose => D-Mannose + H+ + GDP in the cytosol. GDP-mannose mannosyl hydrolase, encoded by ECABU_c23840.
- H2O + GDP-D-mannose => GMP + D-Mannose 1-phosphate + 2 H+ in the cytosol. GDP-mannose phyrophosphatase (EC 3.6.1.-, 3.6.1.21), encoded by ECABU_c27770.
- D-Mannose 1-phosphate + H+ + GDP => Phosphate + GDP-D-mannose in the cytosol. Mannose-1-phosphate guanylyltransferase (GDP) (EC 2.7.7.22), encoded by ECABU_c23820.
- GDP-D-mannose => GDP-4-dehydro-6-deoxy-D-mannose + H2O in the cytosol. GDP-D-mannose dehydratase (EC 4.2.1.47), encoded by ECABU_c23860.